One subsystem of model (coltonlloyd/OptAux), a genome-scale metabolic model of Escherichia coli str. K-12 substr. MG1655: 9 reactions and 10 genes.

1. Glycolaldehyde dehydrogenase, EC 1.2.1.21
   H2O + NAD+ + Glycolaldehyde → Glycolate + 2 H+ + NADH  (cytosol)
   Genes: aldA [b1415]

2. Aminomethyltransferase, EC 2.1.2.10
   5-Formyltetrahydrofolate + H+ → H2O + 5,10-Methenyltetrahydrofolate  (cytosol)
   Genes: fau [b2912]

3. Methenyltetrahydrofolate cyclohydrolase, EC 1.5.1.15, 3.5.4.9
   H2O + 5,10-Methenyltetrahydrofolate ⇌ 10-Formyltetrahydrofolate + H+  (cytosol)
   Genes: folD [b0529]

4. Formyltetrahydrofolate deformylase, EC 3.5.1.10
   H2O + 10-Formyltetrahydrofolate → H+ + Formate + 5,6,7,8-Tetrahydrofolate  (cytosol)
   Genes: purU [b1232]

5. Formate-tetrahydrofolate ligase, EC 6.3.4.3
   ATP + 5,6,7,8-Tetrahydrofolate + Formate → ADP + Phosphate + 10-Formyltetrahydrofolate  (cytosol)

6. Glycine Cleavage System, EC 1.4.4.2, 1.8.1.4, 2.1.2.10
   Glycine + 5,6,7,8-Tetrahydrofolate + NAD+ → NADH + 5,10-Methylenetetrahydrofolate + CO2 + Ammonium  (cytosol)
   Genes: gcvH [b2904] and gcvP [b2903] and gcvT [b2905] and lpd [b0116]

7. Methylenetetrahydrofolate dehydrogenase (NADP), EC 1.5.1.5
   NADP+ + 5,10-Methylenetetrahydrofolate ⇌ NADPH + 5,10-Methenyltetrahydrofolate  (cytosol)
   Genes: folD [b0529]

8. Tetrahydrofolate aminomethyltransferase, EC 2.1.2.10
   H2O + 5,10-Methenyltetrahydrofolate → 5-Formyltetrahydrofolate + H+  (cytosol)
   Genes: glyA [b2551]

9. 5,10-methylenetetrahydrofolate reductase (NADH), EC 1.5.1.20
   NADH + 5,10-Methylenetetrahydrofolate + 2 H+ → NAD+ + 5-Methyltetrahydrofolate  (cytosol)
   Genes: metF [b3941]

Subsystem: Folate Metabolism